A KEGG organism pathway
Organism: Streptomyces qinzhouensis (Prokaryotes > Bacteria > Actinomycetota > Streptomyces) (part 7 of 9)
Derived from the reference map by orthology, which does not show that the pathway is active here.

[Further reactions]
  Glyoxylate <=> Glycolate. Glycolate + Acceptor <=> Glyoxylate + Reduced acceptor (R00476, EC 1.1.99.14). Catalysed by glycolate dehydrogenase FAD-linked subunit: FQU76_10910.
  L-Serine + Glyoxylate <=> Glycine + Hydroxypyruvate. L-Serine + Pyruvate <=> Hydroxypyruvate + L-Alanine (R00585, EC 2.6.1.51). Catalysed by alanine-glyoxylate transaminase / serine-glyoxylate transaminase / serine-pyruvate transaminase: FQU76_00880.
  Hydroxypyruvate <=> 2-Hydroxy-3-oxopropanoate (R01394, EC 5.3.1.22). Catalysed by hydroxypyruvate isomerase: FQU76_27800.
  Glycine <=> L-2-Amino-3-oxobutanoic acid. Acetyl-CoA + Glycine <=> CoA + L-2-Amino-3-oxobutanoic acid (R00371, EC 2.3.1.29). Catalysed by glycine C-acetyltransferase: FQU76_32965.
  Glycine <=> L-Threonine. L-Threonine <=> Glycine + Acetaldehyde (R00751, EC 4.1.2.48). Catalysed by threonine aldolase: FQU76_02165.
  L-Threonine <=> L-2-Amino-3-oxobutanoic acid. L-Threonine + NAD+ <=> L-2-Amino-3-oxobutanoic acid + NADH + H+ (R01465, EC 1.1.1.103). Catalysed by threonine 3-dehydrogenase: FQU76_32960.
  Acetate <=> Acetyl-CoA. ATP + Acetate + CoA <=> ADP + Acetyl-CoA + Orthophosphate (R00229, EC 6.2.1.13). Catalysed by acetate---CoA ligase (ADP-forming): FQU76_13400.
  Acetate <=> Acetyl adenylate. ATP + Acetate <=> Diphosphate + Acetyl adenylate (R00316, EC 6.2.1.1). Catalysed by acetyl-CoA synthetase: acs, FQU76_27765.
  Acetyl adenylate <=> Acetyl-CoA. Acetyl adenylate + CoA <=> AMP + Acetyl-CoA (R00236, EC 6.2.1.1). Catalysed by acetyl-CoA synthetase: acs, FQU76_27765.
  Acetaldehyde <=> Acetate. Acetaldehyde + NAD+ + H2O <=> Acetate + NADH + H+ (R00710, EC 1.2.1.3). Catalysed by aldehyde dehydrogenase (NAD+): FQU76_02815, FQU76_08370, FQU76_19255, FQU76_21595, FQU76_30950.
  Acetyl phosphate <=> Acetate. Acetyl phosphate + H2O <=> Acetate + Orthophosphate (R00317, EC 3.6.1.7). Catalysed by acylphosphatase: FQU76_24950.
  Pyruvate <=> (R)-Lactate. (R)-Lactate + NAD+ <=> Pyruvate + NADH + H+ (R00704, EC 1.1.1.28). Catalysed by D-lactate dehydrogenase: FQU76_07190.
  Pyruvate <=> L-Cysteine. L-Cysteine + H2O <=> Hydrogen sulfide + Pyruvate + Ammonia (R00782, EC 4.4.1.1, 4.4.1.28). Catalysed by cystathionine gamma-lyase: FQU76_16250; L-cysteine desulfidase: FQU76_01960.
  L-Cystine <=> Thiocysteine. L-Cystine + H2O <=> Pyruvate + Ammonia + Thiocysteine (R02408, EC 4.4.1.1). Catalysed by cystathionine gamma-lyase: FQU76_16250.
  L-Cysteate <=> 3-Sulfopyruvate. L-Cysteate + 2-Oxoglutarate <=> 3-Sulfopyruvate + L-Glutamate (R02433, EC 2.6.1.1). Catalysed by aspartate aminotransferase: FQU76_00410, FQU76_20505, FQU76_33330.
  D-Alanine <=> D-Alanyl-D-alanine. ATP + 2 D-Alanine <=> ADP + Orthophosphate + D-Alanyl-D-alanine (R01150, EC 6.3.2.4). Catalysed by D-alanine-D-alanine ligase: FQU76_18510, FQU76_18565, FQU76_24870, FQU76_27440.
  Pyruvate <=> Mercaptopyruvate. Mercaptopyruvate + Thioredoxin <=> Hydrogen sulfide + Pyruvate + Thioredoxin disulfide (R03105, EC 2.8.1.2). Catalysed by thiosulfate/3-mercaptopyruvate sulfurtransferase: FQU76_14895, FQU76_26065.
  Pyruvate <=> Acetate. Pyruvate + Ubiquinone + H2O <=> Acetate + Ubiquinol + CO2 (R03145, EC 1.2.5.1). Catalysed by pyruvate dehydrogenase (quinone): FQU76_27470.
  3-Sulfinylpyruvate <=> 3-Sulfino-L-alanine. 3-Sulfino-L-alanine + 2-Oxoglutarate <=> 3-Sulfinylpyruvate + L-Glutamate (R02619, EC 2.6.1.1). Catalysed by aspartate aminotransferase: FQU76_00410, FQU76_20505, FQU76_33330.
  L-Cysteine + [Enzyme]-cysteine <=> [Enzyme]-S-sulfanylcysteine. [Enzyme]-cysteine + L-Cysteine <=> [Enzyme]-S-sulfanylcysteine + L-Alanine (R07460, EC 2.8.1.7). Catalysed by cysteine desulfurase: FQU76_02830, FQU76_07385, FQU76_24455.
  3-Sulfino-L-alanine <=> Hypotaurine. 3-Sulfino-L-alanine <=> Hypotaurine + CO2 (R02466, EC 4.1.1.15). Catalysed by glutamate decarboxylase: FQU76_19280.
  Taurine <=> L-Cysteate. L-Cysteate <=> Taurine + CO2 (R01682, EC 4.1.1.15). Catalysed by glutamate decarboxylase: FQU76_19280.
  Taurine <=> Sulfoacetaldehyde. Taurine + 2-Oxoglutarate <=> Sulfoacetaldehyde + L-Glutamate (R01684, EC 2.6.1.55). Catalysed by taurine---2-oxoglutarate transaminase: FQU76_17850.
  Mercaptopyruvate <=> L-Cysteine. L-Cysteine + 2-Oxoglutarate <=> Mercaptopyruvate + Glutamate (R00896, EC 2.6.1.1). Catalysed by aspartate aminotransferase: FQU76_00410, FQU76_20505, FQU76_33330.
  Phosphoenolpyruvate <=> Pyruvate. Nucleoside triphosphate + Pyruvate <=> NDP + Phosphoenolpyruvate (R02320, EC 2.7.1.40). Catalysed by pyruvate kinase: pyk.
  Phosphoenolpyruvate <=> Enolpyruvoyl-2-diphospho-5'-guanosine. Phosphoenolpyruvate + GTP <=> Enolpyruvoyl-2-diphospho-5'-guanosine + Diphosphate (R12646, EC 2.7.7.105). Catalysed by 2-phospho-L-lactate/phosphoenolpyruvate guanylyltransferase: cofC.
  Enolpyruvoyl-2-diphospho-5'-guanosine <=> Dehydro coenzyme F420-0. Enolpyruvoyl-2-diphospho-5'-guanosine + 7,8-Didemethyl-8-hydroxy-5-deazariboflavin <=> GMP + Dehydro coenzyme F420-0 (R12648, EC 2.7.8.28). Catalysed by LPPG:FO 2-phospho-L-lactate transferase: FQU76_11440.
  Dehydro coenzyme F420-0 <=> Coenzyme F420-0. Coenzyme F420-0 + FMN <=> Dehydro coenzyme F420-0 + Reduced FMN (R12720, EC 1.3.8.17). Catalysed by dehydro coenzyme F420 reductase / coenzyme F420-0:L-glutamate ligase / coenzyme F420-1:gamma-L-glutamate ligase: FQU76_11445.
  Oxaloacetate <=> L-Aspartate. L-Aspartate + H2O + Oxygen <=> Oxaloacetate + Ammonia + Hydrogen peroxide (R00357, EC 1.4.3.16). Catalysed by L-aspartate oxidase: FQU76_19535.
  2-Oxoglutarate <=> Succinyl-CoA. 2-Oxoglutarate + CoA + NAD+ <=> Succinyl-CoA + CO2 + NADH + H+ (R08549, EC 1.2.1.105). Catalysed by dihydrolipoyl dehydrogenase: lpdA; multifunctional 2-oxoglutarate metabolism enzyme: FQU76_23455.
  D-Glutamate <=> D-Glutamine. D-Glutamine + H2O <=> D-Glutamate + Ammonia (R01579, EC 3.5.1.2). Catalysed by phosphoribosylformylglycinamidine synthase subunit PurQ / glutaminase: purQ.
  trans,trans-Farnesyl diphosphate <=> Squalene. 2 trans,trans-Farnesyl diphosphate + NADPH + H+ <=> Squalene + 2 Diphosphate + NADP+ (R06223, EC 2.5.1.21). Catalysed by farnesyl-diphosphate farnesyltransferase: FQU76_13590, FQU76_14520.
  trans,trans-Farnesyl diphosphate <=> (1E,4S,5E,7R)-Germacra-1(10),5-dien-11-ol. trans,trans-Farnesyl diphosphate + H2O <=> (1E,4S,5E,7R)-Germacra-1(10),5-dien-11-ol + Diphosphate (R07647, EC 4.2.3.22). Catalysed by germacradienol/geosmin synthase: FQU76_00840.
  2-Methylpropanoyl-CoA <=> 2-Methylprop-2-enoyl-CoA. 2-Methylpropanoyl-CoA + Acceptor <=> 2-Methylprop-2-enoyl-CoA + Reduced acceptor (R02661, EC 1.3.8.5, 1.3.8.7). Catalysed by acyl-CoA dehydrogenase: FQU76_05220, FQU76_11660, FQU76_26290, FQU76_26315, FQU76_30035; short-chain 2-methylacyl-CoA dehydrogenase: FQU76_10295.
  2-Methylprop-2-enoyl-CoA <=> (S)-3-Hydroxyisobutyryl-CoA. 2-Methylprop-2-enoyl-CoA + H2O <=> (S)-3-Hydroxyisobutyryl-CoA (R04224, EC 4.2.1.17). Catalysed by enoyl-CoA hydratase: FQU76_24270; 3-hydroxyacyl-CoA dehydrogenase / enoyl-CoA hydratase / 3-hydroxybutyryl-CoA epimerase: FQU76_29155.
  (S)-Methylmalonate semialdehyde <=> Propanoyl-CoA. (S)-Methylmalonate semialdehyde + CoA + NAD+ <=> Propanoyl-CoA + CO2 + NADH + H+ (R00935, EC 1.2.1.27). Catalysed by malonate-semialdehyde dehydrogenase (acetylating) / methylmalonate-semialdehyde dehydrogenase: FQU76_10105.
  (S)-Methylmalonate semialdehyde <=> Methylmalonate. (S)-Methylmalonate semialdehyde + NAD+ + H2O <=> Methylmalonate + NADH + H+ (R03869, EC 1.2.1.3). Catalysed by aldehyde dehydrogenase (NAD+): FQU76_02815, FQU76_08370, FQU76_19255, FQU76_21595, FQU76_30950.
  (S)-Methylmalonate semialdehyde <=> L-3-Aminoisobutanoate. L-3-Aminoisobutanoate + 2-Oxoglutarate <=> (S)-Methylmalonate semialdehyde + L-Glutamate (R04188, EC 2.6.1.22). Catalysed by 4-aminobutyrate aminotransferase / (S)-3-amino-2-methylpropionate transaminase / 5-aminovalerate transaminase: gabT.
  2-Methylpropanoyl-CoA <=> [Dihydrolipoyllysine-residue (2-methylpropanoyl)transferase] S-(2-methylpropanoyl)dihydrolipoyllysine. 2-Methylpropanoyl-CoA + Enzyme N6-(dihydrolipoyl)lysine <=> CoA + [Dihydrolipoyllysine-residue (2-methylpropanoyl)transferase] S-(2-methylpropanoyl)dihydrolipoyllysine (R02662, EC 2.3.1.168). Catalysed by 2-oxoisovalerate dehydrogenase E2 component (dihydrolipoyl transacylase): FQU76_16720, FQU76_16845.
  Phenylpyruvate <=> 2-Hydroxyphenylacetate. Phenylpyruvate + Oxygen <=> 2-Hydroxyphenylacetate + CO2 (R01372, EC 1.13.11.27). Catalysed by 4-hydroxyphenylpyruvate dioxygenase: hppD.
  Maleylpyruvate <=> 3-Fumarylpyruvate (R03868, EC 5.2.1.4). Catalysed by maleylpyruvate isomerase: FQU76_06400.
  L-Phenylalanine <=> Phenethylamine. L-Phenylalanine <=> Phenethylamine + CO2 (R00699, EC 4.1.1.28). Catalysed by aromatic-L-amino-acid/L-tryptophan decarboxylase: FQU76_27325.
  L-Tyrosine + 3,4-Dihydroxy-L-phenylalanine <=> Dopaquinone. 3,4-Dihydroxy-L-phenylalanine + L-Tyrosine + Oxygen <=> Dopaquinone + 3,4-Dihydroxy-L-phenylalanine + H2O (R02078, EC 1.14.18.1). Catalysed by tyrosinase: FQU76_00655, FQU76_22085.
  4-Hydroxyphenylacetate <=> 3,4-Dihydroxyphenylacetate. 4-Hydroxyphenylacetate + Oxygen + NADH + H+ <=> 3,4-Dihydroxyphenylacetate + NAD+ + H2O (R02698, EC 1.14.14.9). Catalysed by 4-hydroxyphenylacetate 3-monooxygenase: FQU76_24155.
  Itaconate <=> Itaconyl-CoA. ATP + Itaconate + CoA <=> ADP + Orthophosphate + Itaconyl-CoA (R02404, EC 6.2.1.5). Catalysed by succinyl-CoA synthetase alpha subunit: sucD; succinyl-CoA synthetase beta subunit: sucC.
  2-Deoxy-5-keto-D-gluconic acid 6-phosphate <=> 2-Deoxy-5-keto-D-gluconic acid. 2-Deoxy-5-keto-D-gluconic acid + ATP <=> 2-Deoxy-5-keto-D-gluconic acid 6-phosphate + ADP (R05661, EC 2.7.1.92). Catalysed by 5-dehydro-2-deoxygluconokinase: iolC (FQU76_10125).
  D-Fructose 6-phosphate <=> D-Fructose 1,6-bisphosphate. Diphosphate + D-Fructose 6-phosphate <=> Orthophosphate + D-Fructose 1,6-bisphosphate (R00764, EC 2.7.1.90). Catalysed by ATP-dependent phosphofructokinase / diphosphate-dependent phosphofructokinase: FQU76_03170, FQU76_07195, FQU76_24055.
  D-Ribulose 5-phosphate <=> D-Ribitol 5-phosphate. D-Ribitol 5-phosphate + NADP+ <=> D-Ribulose 5-phosphate + NADPH + H+ (R01525, EC 1.1.1.405). Catalysed by ribitol-5-phosphate 2-dehydrogenase (NADP+) / D-ribitol-5-phosphate cytidylyltransferase: FQU76_09345.
  D-Ribulose 5-phosphate <=> D-Ribulose. ATP + D-Ribulose <=> ADP + D-Ribulose 5-phosphate (R01526, EC 2.7.1.47). Catalysed by D-ribulokinase: FQU76_32660.
  GTP <=> Guanosine 3'-diphosphate 5'-triphosphate. ATP + GTP <=> AMP + Guanosine 3'-diphosphate 5'-triphosphate (R00429, EC 2.7.6.5). Catalysed by GTP diphosphokinase / guanosine-3',5'-bis(diphosphate) 3'-diphosphatase: FQU76_04325, FQU76_25845.
  Guanosine 3'-diphosphate 5'-triphosphate <=> Guanosine 3',5'-bis(diphosphate). Guanosine 3'-diphosphate 5'-triphosphate + H2O <=> Guanosine 3',5'-bis(diphosphate) + Orthophosphate (R03409, EC 3.6.1.11, 3.6.1.40). Catalysed by exopolyphosphatase / guanosine-5'-triphosphate,3'-diphosphate pyrophosphatase: FQU76_12080, FQU76_19650.
  Guanosine 3',5'-bis(diphosphate) <=> GDP. Guanosine 3',5'-bis(diphosphate) + H2O <=> GDP + Diphosphate (R00336, EC 3.1.7.2). Catalysed by GTP diphosphokinase / guanosine-3',5'-bis(diphosphate) 3'-diphosphatase: FQU76_04325, FQU76_25845; guanosine-3',5'-bis(diphosphate) 3'-pyrophosphohydrolase: FQU76_28870.
  GDP <=> GTP. GTP + Pyruvate <=> GDP + Phosphoenolpyruvate (R00430, EC 2.7.1.40). Catalysed by pyruvate kinase: pyk.
  GTP <=> 3',5'-Cyclic GMP. GTP <=> 3',5'-Cyclic GMP + Diphosphate (R00434, EC 4.6.1.1). Catalysed by adenylate cyclase: FQU76_21720.
  Guanine <=> GMP. GMP + Diphosphate <=> Guanine + 5-Phospho-alpha-D-ribose 1-diphosphate (R01229, EC 2.4.2.8). Catalysed by hypoxanthine phosphoribosyltransferase: hpt (FQU76_19320).
  Xanthine <=> Xanthosine 5'-phosphate. Xanthosine 5'-phosphate + Diphosphate <=> Xanthine + 5-Phospho-alpha-D-ribose 1-diphosphate (R02142, EC 2.4.2.8). Catalysed by hypoxanthine phosphoribosyltransferase: hpt.
  Xanthosine 5'-phosphate <=> Xanthosine. Xanthosine 5'-phosphate + H2O <=> Xanthosine + Orthophosphate (R02719, EC 3.1.3.5). Catalysed by 5'-nucleotidase: FQU76_15005; 5'-nucleotidase: FQU76_10595; 5'-nucleotidase / UDP-sugar diphosphatase: FQU76_15360.
  Xanthosine <=> Xanthine. Xanthosine + Orthophosphate <=> Xanthine + alpha-D-Ribose 1-phosphate (R02297, EC 2.4.2.1). Catalysed by purine-nucleoside phosphorylase: FQU76_21670.
  dGTP <=> dGMP. dGTP + H2O <=> dGMP + Diphosphate (R01855, EC 3.6.1.-). Catalysed by XTP/dITP diphosphohydrolase: rdgB (FQU76_10715).
  dGTP <=> Deoxyguanosine. dGTP + H2O <=> Deoxyguanosine + Triphosphate (R01856, EC 3.1.5.1). Catalysed by dGTPase: FQU76_08935.
  Deoxyguanosine <=> dGMP. dGMP + H2O <=> Deoxyguanosine + Orthophosphate (R01968, EC 3.1.3.5). Catalysed by 5'-nucleotidase: FQU76_15005; 5'-nucleotidase: FQU76_10595; 5'-nucleotidase / UDP-sugar diphosphatase: FQU76_15360.
  Deoxyguanosine <=> Guanine. Deoxyguanosine + Orthophosphate <=> Guanine + 2-Deoxy-D-ribose 1-phosphate (R01969, EC 2.4.2.1). Catalysed by purine-nucleoside phosphorylase: FQU76_21670.
  Tetrahydrofolate <=> 10-Formyltetrahydrofolate. 10-Formyltetrahydrofolate + H2O <=> Formate + Tetrahydrofolate (R00944, EC 3.5.1.10). Catalysed by formyltetrahydrofolate deformylase: purU (FQU76_13635).
  Folinic acid <=> 5,10-Methenyltetrahydrofolate. ATP + Folinic acid + H+ <=> ADP + Orthophosphate + 5,10-Methenyltetrahydrofolate (R02301, EC 6.3.3.2). Catalysed by 5-formyltetrahydrofolate cyclo-ligase: FQU76_12720.
  Tetrahydrofolate <=> 10-Formyltetrahydrofolate. L-Methionyl-tRNA + 10-Formyltetrahydrofolate <=> Tetrahydrofolate + N-Formylmethionyl-tRNA (R03940, EC 2.1.2.9). Catalysed by methionyl-tRNA formyltransferase: FQU76_04125.
  Tetrahydrofolate <=> 5,10-Methenyltetrahydrofolate. 5'-Phosphoribosylglycinamide + 5,10-Methenyltetrahydrofolate + H2O <=> 5'-Phosphoribosyl-N-formylglycinamide + Tetrahydrofolate (R04326, EC 2.1.2.2). Catalysed by phosphoribosylglycinamide formyltransferase 1: FQU76_21235.
  L-Methionine <=> Methanethiol. O-Acetyl-L-homoserine + Methanethiol <=> L-Methionine + Acetate (R00651, EC 2.5.1.49). Catalysed by O-acetylhomoserine (thiol)-lyase: FQU76_31725.
  Thiosulfate <=> Sulfite. Thiosulfate + Cyanide ion <=> Sulfite + Thiocyanate (R01931, EC 2.8.1.1). Catalysed by thiosulfate/3-mercaptopyruvate sulfurtransferase: FQU76_14895, FQU76_26065.
  Adenylyl sulfate <=> P1,P4-Bis(5'-adenosyl)tetraphosphate. Adenylyl sulfate + ATP <=> Sulfate + P1,P4-Bis(5'-adenosyl)tetraphosphate (R01618, EC 2.7.7.53). Catalysed by ATP adenylyltransferase: FQU76_04410.
  AMP <=> Adenosine. ATP + Adenosine <=> ADP + AMP (R00185, EC 2.7.1.20). Catalysed by adenosine kinase: FQU76_07390.
  Adenosine <=> Adenine. Adenosine + Orthophosphate <=> Adenine + alpha-D-Ribose 1-phosphate (R01561, EC 2.4.2.1). Catalysed by purine-nucleoside phosphorylase: FQU76_21670; purine-nucleoside/S-methyl-5'-thioadenosine phosphorylase / adenosine deaminase: pgeF.
  AMP <=> Adenine. AMP + Diphosphate <=> Adenine + 5-Phospho-alpha-D-ribose 1-diphosphate (R00190, EC 2.4.2.7). Catalysed by adenine phosphoribosyltransferase: FQU76_04330.
  P1,P4-Bis(5'-adenosyl)tetraphosphate <=> ADP. ADP + ATP <=> Orthophosphate + P1,P4-Bis(5'-adenosyl)tetraphosphate (R00126, EC 2.7.7.53). Catalysed by ATP adenylyltransferase: FQU76_04410.
  ATP <=> 3',5'-Cyclic AMP. ATP <=> 3',5'-Cyclic AMP + Diphosphate (R00089, EC 4.6.1.1). Catalysed by adenylate cyclase: FQU76_21720.
  dATP <=> dADP. dATP + Pyruvate <=> dADP + Phosphoenolpyruvate (R01138, EC 2.7.1.40). Catalysed by pyruvate kinase: pyk.
  dADP <=> dAMP. ATP + dAMP <=> ADP + dADP (R01547, EC 2.7.4.3). Catalysed by adenylate kinase: FQU76_20815.
  dAMP <=> Deoxyadenosine. dAMP + H2O <=> Deoxyadenosine + Orthophosphate (R02088, EC 3.1.3.5). Catalysed by 5'-nucleotidase: FQU76_15005; 5'-nucleotidase: FQU76_10595; 5'-nucleotidase / UDP-sugar diphosphatase: FQU76_15360.
  Deoxyadenosine <=> Deoxyinosine. Deoxyadenosine + H2O <=> Deoxyinosine + Ammonia (R02556, EC 3.5.4.4). Catalysed by adenosine deaminase: FQU76_20500, FQU76_21550, FQU76_28565.
  Deoxyadenosine <=> Adenine. Deoxyadenosine + Orthophosphate <=> Adenine + 2-Deoxy-D-ribose 1-phosphate (R02557, EC 2.4.2.1). Catalysed by purine-nucleoside phosphorylase: FQU76_21670.
  Methanesulfonic acid <=> Sulfite. Methanesulfonic acid + Reduced FMN + Oxygen <=> FMN + Sulfite + H2O + Formaldehyde (R10206, EC 1.14.14.34, 1.14.14.5). Catalysed by FMN reductase: FQU76_02440.
  L-Methionine <=> Methanethiol. L-Methionine + H2O <=> Methanethiol + Ammonia + 2-Oxobutanoate (R00654, EC 4.4.1.11). Catalysed by methionine-gamma-lyase: FQU76_29790.
  Cob(I)yrinate a,c diamide <=> Adenosyl cobyrinate a,c diamide. Cob(I)yrinate a,c diamide + ATP <=> Adenosyl cobyrinate a,c diamide + Triphosphate (R05220, EC 2.5.1.17). Catalysed by cob(I)alamin adenosyltransferase: FQU76_23870; cob(I)alamin adenosyltransferase: cobO.
  1-(5'-Phosphoribosyl)-5-amino-4-imidazolecarboxamide <=> 5-Amino-4-imidazolecarboxyamide. 1-(5'-Phosphoribosyl)-5-amino-4-imidazolecarboxamide + Diphosphate <=> 5-Amino-4-imidazolecarboxyamide + 5-Phospho-alpha-D-ribose 1-diphosphate (R04378, EC 2.4.2.7). Catalysed by adenine phosphoribosyltransferase: FQU76_04330.
  Hypoxanthine <=> Adenine. Adenine + H2O <=> Hypoxanthine + Ammonia (R01244, EC 3.5.4.2). Catalysed by adenine deaminase: FQU76_09140.
  Hypoxanthine <=> Deoxyinosine. Deoxyinosine + Orthophosphate <=> Hypoxanthine + 2-Deoxy-D-ribose 1-phosphate (R02748, EC 2.4.2.1). Catalysed by purine-nucleoside phosphorylase: FQU76_21670.
  IMP <=> Hypoxanthine. IMP + Diphosphate <=> Hypoxanthine + 5-Phospho-alpha-D-ribose 1-diphosphate (R01132, EC 2.4.2.8). Catalysed by hypoxanthine phosphoribosyltransferase: hpt.
  IMP <=> GMP. IMP + Ammonia + NADP+ <=> GMP + NADPH + H+ (R01134, EC 1.7.1.7). Catalysed by GMP reductase: FQU76_04100.
  Dimethylallyl diphosphate <=> tRNA containing 6-isopentenyladenosine. Dimethylallyl diphosphate + tRNA adenine <=> Diphosphate + tRNA containing 6-isopentenyladenosine (R01122, EC 2.5.1.75). Catalysed by tRNA dimethylallyltransferase: miaA (FQU76_25825).
  3-Methyl-2-oxobutanoic acid <=> L-Valine. L-Valine + Pyruvate <=> 3-Methyl-2-oxobutanoic acid + L-Alanine (R01215, EC 2.6.1.66). Catalysed by alanine-synthesizing transaminase: FQU76_21960.
  3-Methyl-2-oxobutanoic acid <=> L-Valine. L-Valine + H2O + NAD+ <=> 3-Methyl-2-oxobutanoic acid + Ammonia + NADH + H+ (R01434, EC 1.4.1.23). Catalysed by valine dehydrogenase (NAD+): FQU76_15500.
  3-Methyl-2-oxobutanoic acid <=> [Dihydrolipoyllysine-residue (2-methylpropanoyl)transferase] S-(2-methylpropanoyl)dihydrolipoyllysine. 3-Methyl-2-oxobutanoic acid + Enzyme N6-(lipoyl)lysine <=> [Dihydrolipoyllysine-residue (2-methylpropanoyl)transferase] S-(2-methylpropanoyl)dihydrolipoyllysine + CO2 (R01701, EC 1.2.4.4). Catalysed by 2-oxoisovalerate dehydrogenase E1 component subunit alpha: pdhA, FQU76_30270; 2-oxoisovalerate dehydrogenase E1 component subunit beta: FQU76_16715, FQU76_16840, FQU76_30265.
  2-Oxobutanoate <=> 2-(alpha-Hydroxypropyl)thiamine diphosphate. 2-Oxobutanoate + Thiamin diphosphate <=> 2-(alpha-Hydroxypropyl)thiamine diphosphate + CO2 (R10996, EC 1.2.4.4). Catalysed by 2-oxoisovalerate dehydrogenase E1 component subunit alpha: pdhA, FQU76_30270; 2-oxoisovalerate dehydrogenase E1 component subunit beta: FQU76_16715, FQU76_16840, FQU76_30265.
  2-(alpha-Hydroxypropyl)thiamine diphosphate <=> Enzyme N6-(S-propyldihydrolipoyl)lysine. 2-(alpha-Hydroxypropyl)thiamine diphosphate + Enzyme N6-(lipoyl)lysine <=> Enzyme N6-(S-propyldihydrolipoyl)lysine + Thiamin diphosphate (R10997, EC 1.2.4.4). Catalysed by 2-oxoisovalerate dehydrogenase E1 component subunit alpha: pdhA, FQU76_30270; 2-oxoisovalerate dehydrogenase E1 component subunit beta: FQU76_16715, FQU76_16840, FQU76_30265.
  (S)-3-Methyl-2-oxopentanoic acid <=> [Dihydrolipoyllysine-residue (2-methylpropanoyl)transferase] S-(2-methylbutanoyl)dihydrolipoyllysine. (S)-3-Methyl-2-oxopentanoic acid + Enzyme N6-(lipoyl)lysine <=> [Dihydrolipoyllysine-residue (2-methylpropanoyl)transferase] S-(2-methylbutanoyl)dihydrolipoyllysine + CO2 (R04225, EC 1.2.4.4). Catalysed by 2-oxoisovalerate dehydrogenase E1 component subunit alpha: pdhA, FQU76_30270; 2-oxoisovalerate dehydrogenase E1 component subunit beta: FQU76_16715, FQU76_16840, FQU76_30265.
  (S)-2-Methylbutanoyl-CoA <=> [Dihydrolipoyllysine-residue (2-methylpropanoyl)transferase] S-(2-methylbutanoyl)dihydrolipoyllysine. (S)-2-Methylbutanoyl-CoA + Enzyme N6-(dihydrolipoyl)lysine <=> CoA + [Dihydrolipoyllysine-residue (2-methylpropanoyl)transferase] S-(2-methylbutanoyl)dihydrolipoyllysine (R03174, EC 2.3.1.168). Catalysed by 2-oxoisovalerate dehydrogenase E2 component (dihydrolipoyl transacylase): FQU76_16720, FQU76_16845.
  alpha-D-Glucose <=> D-Fructose (R00878, EC 5.3.1.5). Catalysed by xylose isomerase: xylA (FQU76_28995).
  D-Fructose <=> D-Fructose 6-phosphate. ATP + D-Fructose <=> ADP + D-Fructose 6-phosphate (R00760, EC 2.7.1.4). Catalysed by fructokinase: FQU76_06390.
  D-Fructose 1-phosphate <=> Glycerone phosphate. D-Fructose 1-phosphate <=> Glycerone phosphate + D-Glyceraldehyde (R02568, EC 4.1.2.13). Catalysed by fructose-bisphosphate aldolase, class II: FQU76_14290, fbaA.
  alpha-D-Glucose <=> beta-D-Glucose (R01602, EC 5.1.3.3). Catalysed by aldose 1-epimerase: FQU76_17715.
  beta-D-Glucose <=> beta-D-Glucose 6-phosphate. ATP + beta-D-Glucose <=> ADP + beta-D-Glucose 6-phosphate (R01600, EC 2.7.1.2). Catalysed by glucokinase: FQU76_02100, FQU76_07230, FQU76_14275, FQU76_28005.
  beta-D-Glucose <=> beta-D-Glucose 6-phosphate. Polyphosphate + beta-D-Glucose <=> Polyphosphate + beta-D-Glucose 6-phosphate (R02187, EC 2.7.1.63). Catalysed by polyphosphate glucokinase: FQU76_22560.
  alpha-D-Glucose 6-phosphate <=> alpha-D-Glucose. Protein N(pi)-phospho-L-histidine + D-Glucose <=> Protein histidine + alpha-D-Glucose 6-phosphate (R02738, EC 2.7.1.199). Catalysed by sugar PTS system EIIA component: FQU76_03770.
  CTP <=> CMP. CTP + H2O <=> CMP + Diphosphate (R00515, EC 3.6.1.-). Catalysed by nucleoside triphosphate pyrophosphatase: FQU76_21700.
  CMP <=> Cytidine. CMP + H2O <=> Cytidine + Orthophosphate (R00511, EC 3.1.3.5). Catalysed by 5'-nucleotidase: FQU76_15005; 5'-nucleotidase: FQU76_10595; 5'-nucleotidase / UDP-sugar diphosphatase: FQU76_15360.
  Cytidine <=> Uridine. Cytidine + H2O <=> Uridine + Ammonia (R01878, EC 3.5.4.5). Catalysed by cytidine deaminase: FQU76_21505.
  Uracil <=> Cytosine. Cytosine + H2O <=> Uracil + Ammonia (R00974, EC 3.5.4.1). Catalysed by cytosine/creatinine deaminase: FQU76_20455.
  Uracil <=> Pseudouridine 5'-phosphate. Uracil + D-Ribose 5-phosphate <=> Pseudouridine 5'-phosphate + H2O (R01055, EC 4.2.1.70). Catalysed by pseudouridylate synthase: FQU76_06475.
  CDP <=> CMP. ATP + CMP <=> ADP + CDP (R00512, EC 2.7.4.25). Catalysed by CMP/dCMP kinase: FQU76_05490.
  dCTP <=> dUTP. dCTP + H2O <=> dUTP + Ammonia (R02325, EC 3.5.4.13). Catalysed by dCTP deaminase: FQU76_15350, dcd (FQU76_15355), FQU76_17605.
  dUDP <=> dUMP. ATP + dUMP <=> ADP + dUDP (R02098, EC 2.7.4.9). Catalysed by dTMP kinase: FQU76_18415.
  L-Lysine <=> (3S)-3,6-Diaminohexanoate (R00461, EC 5.4.3.2). Catalysed by lysine 2,3-aminomutase: blsG (FQU76_03545), FQU76_28925.
  D-Proline <=> 1-Pyrroline-2-carboxylate. D-Proline + Oxygen <=> 1-Pyrroline-2-carboxylate + Hydrogen peroxide (R02894, EC 1.4.3.3). Catalysed by D-amino-acid oxidase: FQU76_09845.
  L-Serine <=> Dehydroalanine. L-Serine <=> Dehydroalanine + H2O (R00590, EC 4.3.1.17). Catalysed by L-serine dehydratase: FQU76_24385.
  L-Serine <=> L-Cysteine. L-Serine + Hydrogen sulfide <=> L-Cysteine + H2O (R00891, EC 4.2.1.22). Catalysed by cystathionine beta-synthase: FQU76_12015.
  L-Serine <=> 5,10-Methylenetetrahydromethanopterin. L-Serine + 5,6,7,8-Tetrahydromethanopterin <=> 5,10-Methylenetetrahydromethanopterin + Glycine + H2O (R09099, EC 2.1.2.1). Catalysed by glycine hydroxymethyltransferase: FQU76_21285, FQU76_23790, FQU76_24390.
  D-Glycerate <=> 2-Hydroxy-3-oxopropanoate. D-Glycerate + NAD+ <=> 2-Hydroxy-3-oxopropanoate + NADH + H+ (R01745, EC 1.1.1.60). Catalysed by 2-hydroxy-3-oxopropionate reductase: FQU76_27795.
  D-Glycerate <=> 2-Hydroxy-3-oxopropanoate. D-Glycerate + NADP+ <=> 2-Hydroxy-3-oxopropanoate + NADPH + H+ (R01747, EC 1.1.1.60). Catalysed by 2-hydroxy-3-oxopropionate reductase: FQU76_27795.
  Chitin <=> N-Acetyl-D-glucosamine. Chitin + H2O <=> N-Acetyl-D-glucosamine + Chitin (R01206, EC 3.2.1.14). Catalysed by chitinase: FQU76_10525, FQU76_15755, FQU76_19885, FQU76_21275, FQU76_22600, FQU76_23850, FQU76_31410.
  Chitin <=> Chitobiose. Chitin + H2O <=> Chitobiose + Chitin (R02334, EC 3.2.1.14). Catalysed by chitinase: FQU76_10525, FQU76_15755, FQU76_19885, FQU76_21275, FQU76_22600, FQU76_23850, FQU76_31410.
  Chitobiose <=> N-Acetyl-D-glucosamine. Chitobiose + H2O <=> 2 N-Acetyl-D-glucosamine (R00022, EC 3.2.1.52). Catalysed by beta-N-acetylhexosaminidase: FQU76_10200, FQU76_23255; hexosaminidase: FQU76_10325, FQU76_11060, FQU76_21420.
  Uroporphyrinogen I <=> Coproporphyrinogen I. Uroporphyrinogen I <=> Coproporphyrinogen I + 4 CO2 (R04972, EC 4.1.1.37). Catalysed by uroporphyrinogen decarboxylase: hemE.
  Protoporphyrin <=> Magnesium protoporphyrin. ATP + Protoporphyrin + Magnesium cation + H2O <=> ADP + Orthophosphate + Magnesium protoporphyrin + 2 H+ (R03877, EC 6.6.1.1). Catalysed by magnesium chelatase subunit D: FQU76_05970.
  Heme <=> Heme O. Heme + H2O + trans,trans-Farnesyl diphosphate <=> Heme O + Diphosphate (R07411, EC 2.5.1.141). Catalysed by heme o synthase: FQU76_06275.
  Heme O <=> Heme A. Heme O + H2O + 2 Acceptor <=> Heme A + 2 Reduced acceptor (R07412, EC 1.17.99.9). Catalysed by heme a synthase: FQU76_06265.
  Heme <=> Biliverdin. Heme + 6 Reduced ferredoxin + 3 Oxygen + 6 H+ <=> Biliverdin + Fe2+ + CO + 6 Oxidized ferredoxin + 3 H2O (R11579, EC 1.14.15.20). Catalysed by heme oxygenase (biliverdin-producing, ferredoxin): FQU76_08040.
  Hydroxyproline <=> L-1-Pyrroline-3-hydroxy-5-carboxylate. Hydroxyproline + NAD+ <=> L-1-Pyrroline-3-hydroxy-5-carboxylate + NADH + H+ (R03291, EC 1.5.1.2). Catalysed by pyrroline-5-carboxylate reductase: proC.
  Hydroxyproline <=> L-1-Pyrroline-3-hydroxy-5-carboxylate. Hydroxyproline + NADP+ <=> L-1-Pyrroline-3-hydroxy-5-carboxylate + NADPH + H+ (R03293, EC 1.5.1.2). Catalysed by pyrroline-5-carboxylate reductase: proC.
  UMP <=> UTP. UTP + H2O <=> UMP + Diphosphate (R00662, EC 3.6.1.-). Catalysed by nucleoside triphosphate pyrophosphatase: FQU76_21700.
  UMP <=> Uridine. UMP + H2O <=> Uridine + Orthophosphate (R00963, EC 3.1.3.5). Catalysed by 5'-nucleotidase: FQU76_15005; 5'-nucleotidase: FQU76_10595; 5'-nucleotidase / UDP-sugar diphosphatase: FQU76_15360.
  UMP <=> Uracil. UMP + Diphosphate <=> Uracil + 5-Phospho-alpha-D-ribose 1-diphosphate (R00966, EC 2.4.2.9). Catalysed by uracil phosphoribosyltransferase: FQU76_15795; pyrimidine operon attenuation protein / uracil phosphoribosyltransferase: pyrR (FQU76_04200).
  Riboflavin <=> FMN. FMN + H2O <=> Riboflavin + Orthophosphate (R00548, EC 3.1.3.102). Catalysed by FMN hydrolase / 5-amino-6-(5-phospho-D-ribitylamino)uracil phosphatase: FQU76_14945.
  Thiamin diphosphate <=> Thiamin monophosphate. Thiamin diphosphate + H2O <=> Thiamin monophosphate + Orthophosphate (R00615, EC 3.6.1.-). Catalysed by ribosome biogenesis GTPase / thiamine phosphate phosphatase: rsgA.
  Thiamin diphosphate <=> Thiamin triphosphate. Thiamin diphosphate + ADP <=> Thiamin triphosphate + AMP (R11319, EC 2.7.4.3). Catalysed by adenylate kinase: FQU76_20815.
  1-Phosphatidyl-D-myo-inositol <=> Inositol 1-phosphate. 1-Phosphatidyl-D-myo-inositol + H2O <=> Inositol 1-phosphate + 1,2-Diacyl-sn-glycerol (R03332, EC 4.6.1.13). Catalysed by 1-phosphatidylinositol phosphodiesterase: FQU76_06180, FQU76_08485.
  Inositol 1-phosphate <=> myo-Inositol. Inositol 1-phosphate + H2O <=> myo-Inositol + Orthophosphate (R01185, EC 3.1.3.25). Catalysed by myo-inositol-1(or 4)-monophosphatase: FQU76_26655.

Name of this pathway: Metabolic pathways - Streptomyces qinzhouensis
KEGG pathway sqz01100
